Cardiolipin Biosynthesis CL(15:0/i-15:0/18:2(9Z,11Z)/20:0) (SMP0222915)

Organism: Homo sapiens
Category: Metabolite Pathway / Metabolic

Summary
Cardiolipin (CL) is an important component of the inner mitochondrial membrane where it constitutes about 20% of the total lipid composition. It is essential for the optimal function of numerous enzymes that are involved in mitochondrial energy metabolism (Wikipedia). Cardiolipin biosynthesis occurs mainly in the mitochondria, but there also exists an alternative synthesis route for CDP-diacylglycerol that takes place in the endoplasmic reticulum. This second route may supplement this pathway. All membrane-localized enzymes are coloured dark green in the image. First, dihydroxyacetone phosphate (or glycerone phosphate) from glycolysis is used by the cytosolic enzyme glycerol-3-phosphate dehydrogenase [NAD(+)] to synthesize sn-glycerol 3-phosphate. Second, the mitochondrial outer membrane enzyme glycerol-3-phosphate acyltransferase esterifies an acyl-group to the sn-1 position of sn-glycerol 3-phosphate to form 1-acyl-sn-glycerol 3-phosphate (lysophosphatidic acid or LPA). Third, the enzyme 1-acyl-sn-glycerol-3-phosphate acyltransferase converts LPA into phosphatidic acid (PA or 1,2-diacyl-sn-glycerol 3-phosphate) by esterifying an acyl-group to the sn-2 position of the glycerol backbone. PA is then transferred to the inner mitochondrial membrane to continue cardiolipin synthesis. Fourth, magnesium-dependent phosphatidate cytidylyltransferase catalyzes the conversion of PA into CDP-diacylglycerol. Fifth, CDP-diacylglycerol--glycerol-3-phosphate 3-phosphatidyltransferase synthesizes phosphatidylglycerophosphate (PGP). Sixth, phosphatidylglycerophosphatase and protein-tyrosine phosphatase dephosphorylates PGP to form phosphatidylglycerol (PG). Last, cardiolipin synthase catalyzes the synthesis of cardiolipin by transferring a phosphatidyl group from a second CDP-diacylglycerol to PG. It requires a divalent metal cation cofactor.

Proteins
Glycerol-3-phosphate dehydrogenase [NAD(+)], cytoplasmic (GPD1, P21695); 1-Acyl-sn-glycerol-3-phosphate acyltransferase epsilon (AGPAT5, Q9NUQ2); Phosphatidate cytidylyltransferase 2 (CDS2, O95674); CDP-diacylglycerol--glycerol-3-phosphate 3-phosphatidyltransferase, mitochondrial (PGS1, Q32NB8); Phosphatidylglycerophosphatase and protein-tyrosine phosphatase 1 (PTPMT1, Q8WUK0); Cardiolipin synthase (CRLS1, Q9UJA2); Glycerol-3-phosphate acyltransferase

Genes in the diagram
GPAM

Metabolites
CDP-DG(15:0/15:0); Coenzyme A; Cytidine monophosphate; Cytidine triphosphate; Dihydroxyacetone phosphate; Glycerol 3-phosphate; Hydrogen Ion; LysoPA(15:0/0:0); NAD; NADH; Oleoyl-CoA; PA(15:0/15:0); PG(16:0/16:0); PGP(15:0/15:0); Phosphate; Pyrophosphate; Tetradecanoyl-CoA ; Water

Reactions among these elements
1. Dihydroxyacetone phosphate + NADH => Glycerol 3-phosphate + NAD; catalyst: Glycerol-3-phosphate dehydrogenase [NAD(+)], cytoplasmic (GPD1)
2. CDP-DG(15:0/15:0) + Glycerol 3-phosphate => PGP(15:0/15:0) + Cytidine monophosphate; catalyst: CDP-diacylglycerol--glycerol-3-phosphate 3-phosphatidyltransferase, mitochondrial

References
PMID 16678169, PMID 21173190, PMID 22409430, PMID 16460752, PMID 24549054, PMID 7772607, PMID 14702039, PMID 17974005